BPE_RA7 (Devlin-Moyer/macaw): sucrose biosynthesis I (from photosynthesis)
Organism: an organism or community that the file does not name
4 reactions and 5 genes.

reaction | equation | compartment | EC | gene rule | PMID
PHOSGLYPHOS-RXN: phosphoglycerate kinase;3-phosphoglycerate kinase | ATP + 3-phospho-D-glycerate <-> ADP + 3-phospho-D-glyceroyl-phosphate | system | 2.7.2.3 | BP0801 or BP1001 | -
GAPOXNPHOSPHN-RXN: glyceraldehyde-3-phosphate dehydrogenase;glyceraldehyde 3-phosphate dehydrogenase;NAD+-dependent glyceraldehyde-3-phosphate dehydrogenase;NAD-dependent glyceraldehyde-3-phosphate dehydrogenase | D-glyceraldehyde 3-phosphate + NAD+ + phosphate <-> 3-phospho-D-glyceroyl-phosphate + NADH + H+ | system | 1.2.1.12 | BP1000 | -
PGLUCISOM-RXN: phosphoglucose isomerase;glucose-6-phosphate isomerase;Glucose-6-phosphate isomerase;glucose 6-phosphate isomerase;phosphohexose isomerase | D-glucose-6-phosphate <-> beta-D-fructofuranose 6-phosphate | system | 5.3.1.9 | BP3142 | -
F16BDEPHOS-RXN: fructose 1,6-bisphosphatase;fructose-1,6-bisphosphatase;fructose-1,6-biphosphate phosphatase | fructose 1,6-bisphosphate + H2O -> beta-D-fructofuranose 6-phosphate + phosphate | system | 3.1.3.11 | BP0868 | -